L-selenocysteine biosynthesis I (bacteria) in an organism or community that the file does not name
Subsystem of output_orthofinder_from_LF82 (PaulineGHG/aucomana), a genome-scale metabolic model of an organism or community that the file does not name. It holds 3 reactions and 3 genes.

reaction | equation | compartment | EC | gene rule | PMID
2.7.9.3-RXN: selenophosphate synthase | H2O + selenide + ATP → selenophosphate + phosphate + AMP | cytosol | - | EC042_1930 | -
2.9.1.1-RXN: L-seryl-tRNA(Sec) selenium transferase | selenophosphate + an L-seryl-[tRNAsec] → phosphate + an L-selenocysteinyl-[tRNAsec] | cytosol | - | EC042_3902 | -
RXN0-2161: Seryl-tRNA synthetase, also charges selenocysteinyl-tRNA with serine | a tRNAsec + L-serine + ATP → an L-seryl-[tRNAsec] + diphosphate + AMP | cytosol | - | EC042_0985 | -